Biosynthesis of secondary metabolites - Rhizobium leguminosarum bv. trifolii CB782 (part 3 of 3)
KEGG pathway rlu01110
Organism: Rhizobium leguminosarum bv. trifolii CB782 (Prokaryotes > Bacteria > Alphaproteobacteria > Rhizobium)
Derived from the reference map by orthology, which does not show that the pathway is active here.

[Further reactions]
- sn-Glycerol 3-phosphate <=> Glycerone phosphate. sn-Glycerol 3-phosphate + NAD+ <=> Glycerone phosphate + NADH + H+ (R00842, EC 1.1.1.94). Catalysed by glycerol-3-phosphate dehydrogenase (NAD(P)+): RLEG12_29975.
- sn-Glycerol 3-phosphate <=> Glycerone phosphate. sn-Glycerol 3-phosphate + NADP+ <=> Glycerone phosphate + NADPH + H+ (R00844, EC 1.1.1.94). Catalysed by glycerol-3-phosphate dehydrogenase (NAD(P)+): RLEG12_29975.
- sn-Glycerol 3-phosphate <=> Glycerone phosphate. sn-Glycerol 3-phosphate + FAD <=> Glycerone phosphate + FADH2 (R00848, EC 1.1.5.3). Catalysed by glycerol-3-phosphate dehydrogenase: RLEG12_04250, RLEG12_07035.
- sn-Glycerol 3-phosphate <=> 1-Acyl-sn-glycerol 3-phosphate. Acyl phosphate + sn-Glycerol 3-phosphate <=> 1-Acyl-sn-glycerol 3-phosphate + Orthophosphate (R12241, EC 2.3.1.275). Catalysed by acyl phosphate:glycerol-3-phosphate acyltransferase: RLEG12_17570.
- D-Ribulose 5-phosphate <=> D-Xylulose 5-phosphate (R01529, EC 5.1.3.1). Catalysed by ribulose-phosphate 3-epimerase: RLEG12_04700, RLEG12_20950.
- 2-Polyprenyl-6-methoxyphenol <=> 2-Polyprenyl-6-methoxy-1,4-benzoquinone. 2-Polyprenyl-6-methoxyphenol + Oxygen <=> 2-Polyprenyl-6-methoxy-1,4-benzoquinone + H2O (R08773, EC 1.14.13.-). Catalysed by 2-octaprenyl-6-methoxyphenol hydroxylase: RLEG12_19635, RLEG12_30380.
- 2-Polyprenyl-6-methoxy-1,4-benzoquinone <=> 2-Polyprenyl-3-methyl-6-methoxy-1,4-benzoquinone. 2-Polyprenyl-6-methoxy-1,4-benzoquinone + S-Adenosyl-L-methionine <=> 2-Polyprenyl-3-methyl-6-methoxy-1,4-benzoquinone + S-Adenosyl-L-homocysteine (R08774). Catalysed by demethylmenaquinone methyltransferase / 2-methoxy-6-polyprenyl-1,4-benzoquinol methylase: RLEG12_33220.
- D-Fructose 1,6-bisphosphate <=> Glycerone phosphate + D-Glyceraldehyde 3-phosphate (R01068, EC 4.1.2.13). Catalysed by fructose-bisphosphate aldolase, class I: RLEG12_27705; fructose-bisphosphate aldolase, class I: RLEG12_04670, RLEG12_12680.
- D-Glyceraldehyde 3-phosphate <=> Glycerone phosphate (R01015, EC 5.3.1.1). Catalysed by triosephosphate isomerase (TIM): RLEG12_20470.
- D-Glyceraldehyde 3-phosphate <=> 3-Phospho-D-glyceroyl phosphate. D-Glyceraldehyde 3-phosphate + Orthophosphate + NAD+ <=> 3-Phospho-D-glyceroyl phosphate + NADH + H+ (R01061, EC 1.2.1.12). Catalysed by glyceraldehyde 3-phosphate dehydrogenase (phosphorylating): gapA (RLEG12_27680).
- D-Glyceraldehyde 3-phosphate + D-Fructose 6-phosphate <=> D-Erythrose 4-phosphate + D-Xylulose 5-phosphate. D-Fructose 6-phosphate + D-Glyceraldehyde 3-phosphate <=> D-Erythrose 4-phosphate + D-Xylulose 5-phosphate (R01067, EC 2.2.1.1). Catalysed by transketolase: RLEG12_21595, RLEG12_21600, RLEG12_27675.
- D-Glyceraldehyde 3-phosphate + Sedoheptulose 7-phosphate <=> D-Xylulose 5-phosphate + D-Ribose 5-phosphate. Sedoheptulose 7-phosphate + D-Glyceraldehyde 3-phosphate <=> D-Ribose 5-phosphate + D-Xylulose 5-phosphate (R01641, EC 2.2.1.1). Catalysed by transketolase: RLEG12_21595, RLEG12_21600, RLEG12_27675.
- D-Ribose 5-phosphate <=> 5-Phospho-alpha-D-ribose 1-diphosphate. ATP + D-Ribose 5-phosphate <=> AMP + 5-Phospho-alpha-D-ribose 1-diphosphate (R01049, EC 2.7.6.1). Catalysed by ribose-phosphate pyrophosphokinase: RLEG12_25020.
- D-Ribose 5-phosphate <=> D-Ribulose 5-phosphate (R01056, EC 5.3.1.6). Catalysed by ribose 5-phosphate isomerase A: RLEG12_21495; ribose 5-phosphate isomerase B: RLEG12_32830.
- D-Glyceraldehyde 3-phosphate + Sedoheptulose 7-phosphate <=> D-Erythrose 4-phosphate + D-Fructose 6-phosphate. Sedoheptulose 7-phosphate + D-Glyceraldehyde 3-phosphate <=> D-Erythrose 4-phosphate + D-Fructose 6-phosphate (R08575, EC 2.2.1.2). Catalysed by transaldolase: RLEG12_08135, RLEG12_28560.
- D-Fructose 6-phosphate <=> D-Fructose 1,6-bisphosphate. Diphosphate + D-Fructose 6-phosphate <=> Orthophosphate + D-Fructose 1,6-bisphosphate (R00764, EC 2.7.1.90). Catalysed by diphosphate-dependent phosphofructokinase: RLEG12_24155.
- 2-Oxoadipate <=> Glutaryl-CoA. 2-Oxoadipate + CoA + NAD+ <=> Glutaryl-CoA + CO2 + NADH + H+ (R01933, EC 1.2.1.-). Catalysed by dihydrolipoyl dehydrogenase: RLEG12_05220, RLEG12_19520, RLEG12_29810; 2-oxoglutarate dehydrogenase E2 component (dihydrolipoamide succinyltransferase): RLEG12_29835.
- Glutaryl-CoA <=> Crotonoyl-CoA. Glutaryl-CoA + Electron-transferring flavoprotein <=> Crotonoyl-CoA + Reduced electron-transferring flavoprotein + CO2 (R02488, EC 1.3.8.6). Catalysed by glutaryl-CoA dehydrogenase: RLEG12_02870.
- Deacetylcephalosporin C <=> Cephalosporin C. Cephalosporin C + H2O <=> Deacetylcephalosporin C + Acetate (R03062, EC 3.1.1.41). Catalysed by cephalosporin-C deacetylase: RLEG12_22410.
- Indole <=> L-Tryptophan. L-Serine + Indole <=> L-Tryptophan + H2O (R00674, EC 4.2.1.20). Catalysed by tryptophan synthase alpha chain: trpA; tryptophan synthase beta chain: RLEG12_31380.
- Shikimate <=> 3-Dehydroshikimate. Shikimate + PQQ <=> 3-Dehydroshikimate + PQQH2 (R02415, EC 1.1.5.8). Catalysed by quinate dehydrogenase (quinone): RLEG12_27020.
- L-Arginine <=> Urea + L-Ornithine. L-Arginine + H2O <=> L-Ornithine + Urea (R00551, EC 3.5.3.1). Catalysed by arginase: RLEG12_29590.
- Urea <=> Urea-1-carboxylate. ATP + Urea + HCO3- <=> ADP + Orthophosphate + Urea-1-carboxylate (R00774, EC 6.3.4.6). Catalysed by urea/guanidine carboxylase: RLEG12_10040.
- Urea-1-carboxylate <=> CO2. Urea-1-carboxylate + H2O <=> 2 CO2 + 2 Ammonia (R00005, EC 3.5.1.54). Catalysed by allophanate hydrolase: RLEG12_10035.
- L-Arginine <=> L-Citrulline. L-Arginine + H2O <=> L-Citrulline + Ammonia (R00552, EC 3.5.3.6). Catalysed by arginine deiminase: RLEG12_27105.
- L-Arginine <=> Agmatine. L-Arginine <=> Agmatine + CO2 (R00566, EC 4.1.1.19). Catalysed by arginine decarboxylase: RLEG12_27080.
- Agmatine <=> Putrescine. Agmatine + H2O <=> Putrescine + Urea (R01157, EC 3.5.3.11). Catalysed by agmatinase: RLEG12_17210.
- Propanoyl-CoA <=> (S)-Methylmalonyl-CoA. ATP + Propanoyl-CoA + HCO3- <=> ADP + Orthophosphate + (S)-Methylmalonyl-CoA (R01859, EC 6.4.1.3). Catalysed by propionyl-CoA carboxylase alpha subunit: RLEG12_20680; propionyl-CoA carboxylase beta subunit: RLEG12_20710.
- Prephenate <=> 3-(4-Hydroxyphenyl)pyruvate. Prephenate + NAD+ <=> 3-(4-Hydroxyphenyl)pyruvate + CO2 + NADH + H+ (R01728, EC 1.3.1.12). Catalysed by cyclohexadieny/prephenate dehydrogenase: RLEG12_29330.
- Isocitrate <=> Oxalosuccinate. Isocitrate + NADP+ <=> Oxalosuccinate + NADPH + H+ (R01899, EC 1.1.1.42). Catalysed by isocitrate dehydrogenase: RLEG12_21190.
- Oxalosuccinate <=> 2-Oxoglutarate. Oxalosuccinate <=> 2-Oxoglutarate + CO2 (R00268, EC 1.1.1.42). Catalysed by isocitrate dehydrogenase: RLEG12_21190.
- (S)-Malate <=> Fumarate. (S)-Malate <=> Fumarate + H2O (R01082, EC 4.2.1.2). Catalysed by fumarate hydratase, class I: RLEG12_21520; fumarate hydratase, class II: aspA (RLEG12_21510).
- D-Glucose 1-phosphate <=> alpha-D-Glucose 6-phosphate (R00959, EC 5.4.2.2). Catalysed by phosphoglucomutase: RLEG12_28175.
- alpha-D-Glucose 6-phosphate <=> beta-D-Glucose 6-phosphate (R02739, EC 5.3.1.9). Catalysed by glucose-6-phosphate isomerase: RLEG12_11960.
- beta-D-Glucose 6-phosphate <=> D-Glucono-1,5-lactone 6-phosphate. beta-D-Glucose 6-phosphate + NADP+ <=> D-Glucono-1,5-lactone 6-phosphate + NADPH + H+ (R02736, EC 1.1.1.363, 1.1.1.49). Catalysed by glucose-6-phosphate 1-dehydrogenase: RLEG12_09405, RLEG12_13185, RLEG12_15455.
- D-Glucono-1,5-lactone 6-phosphate <=> 6-Phospho-D-gluconate. D-Glucono-1,5-lactone 6-phosphate + H2O <=> 6-Phospho-D-gluconate (R02035, EC 3.1.1.31). Catalysed by 6-phosphogluconolactonase: RLEG12_13180.
- 6-Phospho-D-gluconate <=> D-Ribulose 5-phosphate. 6-Phospho-D-gluconate + NADP+ <=> D-Ribulose 5-phosphate + CO2 + NADPH + H+ (R01528, EC 1.1.1.44). Catalysed by 6-phosphogluconate dehydrogenase: RLEG12_22035, RLEG12_27640.
- 6-Phospho-D-gluconate <=> D-Ribulose 5-phosphate. 6-Phospho-D-gluconate + NAD+ <=> D-Ribulose 5-phosphate + CO2 + NADH + H+ (R10221, EC 1.1.1.343). Catalysed by 6-phosphogluconate dehydrogenase: RLEG12_22035, RLEG12_27640.
- beta-D-Glucose 6-phosphate <=> D-Glucono-1,5-lactone 6-phosphate. beta-D-Glucose 6-phosphate + NAD+ <=> D-Glucono-1,5-lactone 6-phosphate + NADH + H+ (R10907, EC 1.1.1.363). Catalysed by glucose-6-phosphate 1-dehydrogenase: RLEG12_09405, RLEG12_13185, RLEG12_15455.
- alpha-D-Glucose 6-phosphate <=> beta-D-Fructose 6-phosphate (R02740, EC 5.3.1.9). Catalysed by glucose-6-phosphate isomerase: RLEG12_11960.
- alpha-D-Glucose 6-phosphate <=> D-Fructose 6-phosphate (R13199, EC 5.3.1.9). Catalysed by glucose-6-phosphate isomerase: RLEG12_11960.
- D-Glucose 1-phosphate <=> D-Glucose 6-phosphate (R08639, EC 5.4.2.2). Catalysed by phosphoglucomutase: RLEG12_28175.
- D-Glucose 6-phosphate <=> D-Glucose. ATP + D-Glucose <=> ADP + D-Glucose 6-phosphate (R00299, EC 2.7.1.2). Catalysed by glucokinase: RLEG12_32195; glucokinase: RLEG12_04705.
- D-Glucose <=> D-Glucono-1,5-lactone. D-Glucose + Quinone <=> D-Glucono-1,5-lactone + Hydroquinone (R00305, EC 1.1.5.9). Catalysed by glucose dehydrogenase: RLEG12_00835.
- D-Glucono-1,5-lactone <=> D-Gluconic acid. D-Glucono-1,5-lactone + H2O <=> D-Gluconic acid (R01519, EC 3.1.1.17). Catalysed by gluconolactonase: RLEG12_02425, RLEG12_05485, RLEG12_28745.
- D-Gluconic acid <=> 6-Phospho-D-gluconate. ATP + D-Gluconic acid <=> ADP + 6-Phospho-D-gluconate (R01737, EC 2.7.1.12). Catalysed by gluconokinase: RLEG12_05510, RLEG12_13380.
- D-Glucose <=> D-Glucono-1,5-lactone. D-Glucose + Ubiquinone <=> D-Glucono-1,5-lactone + Ubiquinol (R06620, EC 1.1.5.2). Catalysed by quinoprotein glucose dehydrogenase: RLEG12_15620.
- D-Glucose 6-phosphate <=> D-Fructose 6-phosphate (R00771, EC 5.3.1.9). Catalysed by glucose-6-phosphate isomerase: RLEG12_11960.
- 1D-myo-Inositol 3-phosphate <=> myo-Inositol. 1D-myo-Inositol 3-phosphate + H2O <=> myo-Inositol + Orthophosphate (R01187, EC 3.1.3.25). Catalysed by myo-inositol-1(or 4)-monophosphatase: RLEG12_06580, RLEG12_06690, RLEG12_10120, RLEG12_13805, RLEG12_27780.
- myo-Inositol <=> 2,4,6/3,5-Pentahydroxycyclohexanone. myo-Inositol + NAD+ <=> 2,4,6/3,5-Pentahydroxycyclohexanone + NADH + H+ (R01183, EC 1.1.1.18). Catalysed by myo-inositol 2-dehydrogenase / D-chiro-inositol 1-dehydrogenase: RLEG12_25805.
- Starch <=> D-Glucose 1-phosphate. Starch + Orthophosphate <=> Amylose + D-Glucose 1-phosphate (R02111, EC 2.4.1.1). Catalysed by glycogen phosphorylase: RLEG12_28155; 4-alpha-glucanotransferase: RLEG12_04045.
- Starch <=> Maltose + Dextrin. Starch <=> Dextrin + Maltose (R02112, EC 3.2.1.1). Catalysed by maltose alpha-D-glucosyltransferase / alpha-amylase: RLEG12_03965.
- Maltodextrin <=> Maltose. Maltodextrin + H2O <=> Maltose (R11262, EC 3.2.1.1). Catalysed by maltose alpha-D-glucosyltransferase / alpha-amylase: RLEG12_03965.
- L-Homoserine <=> O-Succinyl-L-homoserine. Succinyl-CoA + L-Homoserine <=> CoA + O-Succinyl-L-homoserine (R01777, EC 2.3.1.46). Catalysed by homoserine O-succinyltransferase/O-acetyltransferase: RLEG12_30625.
- O-Succinyl-L-homoserine <=> Succinate + L-Cystathionine. O-Succinyl-L-homoserine + L-Cysteine <=> L-Cystathionine + Succinate (R03260, EC 2.5.1.48). Catalysed by cystathionine gamma-synthase: RLEG12_08090.
- Succinate <=> Succinyl-CoA. ATP + Succinate + CoA <=> ADP + Orthophosphate + Succinyl-CoA (R00405, EC 6.2.1.5). Catalysed by succinyl-CoA synthetase alpha subunit: RLEG12_29850; succinyl-CoA synthetase beta subunit: sucC (RLEG12_29860).
- Succinate <=> Fumarate. Quinone + Succinate <=> Hydroquinone + Fumarate (R02164, EC 1.3.5.1). Catalysed by succinate dehydrogenase flavoprotein subunit: RLEG12_29885; succinate dehydrogenase iron-sulfur subunit: sdhB (RLEG12_29880); succinate dehydrogenase cytochrome b subunit: RLEG12_29895; succinate dehydrogenase membrane anchor subunit: RLEG12_29890.
- L-Threonine <=> Glycine. L-Threonine <=> Glycine + Acetaldehyde (R00751, EC 4.1.2.48). Catalysed by threonine aldolase: RLEG12_09750, RLEG12_28010.
- L-Threonine <=> 2-Oxobutanoate. L-Threonine <=> 2-Oxobutanoate + Ammonia (R00996, EC 4.3.1.19). Catalysed by threonine dehydratase: eutB, RLEG12_09810, RLEG12_18250, RLEG12_27850; L-serine/L-threonine ammonia-lyase: RLEG12_31080.
- Penicillin <=> Penicilloic acid. Penicillin + H2O <=> Penicilloic acid (R06363, EC 3.5.2.6). Catalysed by beta-lactamase class A: RLEG12_15615.
- Fe-coproporphyrin III <=> Coproporphyrin III. Fe-coproporphyrin III + 2 H+ <=> Coproporphyrin III + Fe2+ (R11329, EC 4.99.1.9). Catalysed by protoporphyrin/coproporphyrin ferrochelatase: hemH.
- Aminofructose 6-phosphate <=> Iminoerythrose 4-phosphate. Aminofructose 6-phosphate + D-Ribose 5-phosphate <=> Iminoerythrose 4-phosphate + Sedoheptulose 7-phosphate (R06590, EC 2.2.1.1). Catalysed by transketolase: RLEG12_21595, RLEG12_21600, RLEG12_27675.
- AMP <=> ADP. ATP + AMP <=> 2 ADP (R00127, EC 2.7.4.3). Catalysed by adenylate kinase: RLEG12_17875.
- IMP <=> 1-(5'-Phosphoribosyl)-5-formamido-4-imidazolecarboxamide. IMP + H2O <=> 1-(5'-Phosphoribosyl)-5-formamido-4-imidazolecarboxamide (R01127, EC 3.5.4.10). Catalysed by phosphoribosylaminoimidazolecarboxamide formyltransferase / IMP cyclohydrolase: purH (RLEG12_31160).
- IMP <=> Xanthosine 5'-phosphate. IMP + NAD+ + H2O <=> Xanthosine 5'-phosphate + NADH + H+ (R01130, EC 1.1.1.205). Catalysed by IMP dehydrogenase: RLEG12_13550.
- Xanthosine 5'-phosphate <=> Xanthine. Xanthosine 5'-phosphate + Diphosphate <=> Xanthine + 5-Phospho-alpha-D-ribose 1-diphosphate (R02142, EC 2.4.2.22, 2.4.2.8). Catalysed by hypoxanthine phosphoribosyltransferase: RLEG12_29285; xanthine phosphoribosyltransferase: RLEG12_18215.
- Xanthosine 5'-phosphate <=> Xanthosine. Xanthosine 5'-phosphate + H2O <=> Xanthosine + Orthophosphate (R02719, EC 3.1.3.5). Catalysed by 5'/3'-nucleotidase: RLEG12_18915; 5'-nucleotidase / UDP-sugar diphosphatase: RLEG12_27955.
- Xanthosine <=> Xanthine. Xanthosine + Orthophosphate <=> Xanthine + alpha-D-Ribose 1-phosphate (R02297, EC 2.4.2.1). Catalysed by purine-nucleoside phosphorylase: RLEG12_32295.
- Sulfate <=> Adenylyl sulfate. ATP + Sulfate <=> Diphosphate + Adenylyl sulfate (R00529, EC 2.7.7.4). Catalysed by sulfate adenylyltransferase subunit 1: RLEG12_15195; sulfate adenylyltransferase subunit 2: RLEG12_15200.
- N-Acetylornithine <=> L-Ornithine. N-Acetylornithine + H2O <=> Acetate + L-Ornithine (R00669, EC 3.5.1.16). Catalysed by acetylornithine deacetylase: RLEG12_05280, RLEG12_09650.
- Ethanol <=> Acetaldehyde. Ethanol + NADP+ <=> Acetaldehyde + NADPH + H+ (R00746, EC 1.1.1.2). Catalysed by alcohol dehydrogenase (NADP+): RLEG12_23625.
- Ethanol <=> Acetaldehyde. Ethanol + NAD+ <=> Acetaldehyde + NADH + H+ (R00754, EC 1.1.1.1). Catalysed by alcohol dehydrogenase: RLEG12_15485, RLEG12_22070; S-(hydroxymethyl)glutathione dehydrogenase / alcohol dehydrogenase: RLEG12_10930, RLEG12_20685.
- 5-Phosphoribosylamine <=> 5-Phospho-alpha-D-ribose 1-diphosphate. 5-Phosphoribosylamine + Diphosphate + L-Glutamate <=> L-Glutamine + 5-Phospho-alpha-D-ribose 1-diphosphate + H2O (R01072, EC 2.4.2.14). Catalysed by amidophosphoribosyltransferase: RLEG12_16550.
- L-Leucine <=> 4-Methyl-2-oxopentanoate. L-Leucine + 2-Oxoglutarate <=> 4-Methyl-2-oxopentanoate + L-Glutamate (R01090, EC 2.6.1.42). Catalysed by branched-chain amino acid aminotransferase: RLEG12_15490, RLEG12_23535.
- Butanoyl-CoA <=> Crotonoyl-CoA. Butanoyl-CoA + FAD <=> FADH2 + Crotonoyl-CoA (R01175, EC 1.3.8.1, 1.3.8.7). Catalysed by butyryl-CoA dehydrogenase: RLEG12_05200; acyl-CoA dehydrogenase: RLEG12_05420, RLEG12_30575.
- alpha-D-Glucose <=> beta-D-Glucose (R01602, EC 5.1.3.3). Catalysed by aldose 1-epimerase: RLEG12_28685, RLEG12_30620.
- beta-D-Glucose <=> beta-D-Glucose 6-phosphate. ATP + beta-D-Glucose <=> ADP + beta-D-Glucose 6-phosphate (R01600, EC 2.7.1.2). Catalysed by glucokinase: RLEG12_32195; glucokinase: RLEG12_04705.
- Apo-[acyl-carrier protein] <=> Acyl-carrier protein. CoA + Apo-[acyl-carrier protein] <=> Adenosine 3',5'-bisphosphate + Acyl-carrier protein (R01625, EC 2.7.8.7). Catalysed by holo-[acyl-carrier protein] synthase: RLEG12_16350.
- alpha-D-Glucose <=> alpha-D-Glucose 6-phosphate. ATP + alpha-D-Glucose <=> ADP + alpha-D-Glucose 6-phosphate (R01786, EC 2.7.1.2). Catalysed by glucokinase: RLEG12_32195; glucokinase: RLEG12_04705.
- (S)-3-Hydroxybutanoyl-CoA <=> Acetoacetyl-CoA. (S)-3-Hydroxybutanoyl-CoA + NAD+ <=> Acetoacetyl-CoA + NADH + H+ (R01975, EC 1.1.1.35). Catalysed by 3-hydroxyacyl-CoA dehydrogenase / enoyl-CoA hydratase / 3-hydroxybutyryl-CoA epimerase: RLEG12_12405.
- N-Acetylornithine <=> N-Acetyl-L-glutamate 5-semialdehyde. N-Acetylornithine + 2-Oxoglutarate <=> N-Acetyl-L-glutamate 5-semialdehyde + L-Glutamate (R02283, EC 2.6.1.11). Catalysed by acetylornithine/N-succinyldiaminopimelate aminotransferase: RLEG12_12155.
- Prunasin <=> Mandelonitrile. Prunasin + H2O <=> Mandelonitrile + D-Glucose (R02558, EC 3.2.1.21). Catalysed by beta-glucosidase: RLEG12_10150; beta-glucosidase: RLEG12_28415.
- (R,R)-Butane-2,3-diol <=> (R)-Acetoin. (R,R)-Butane-2,3-diol + NAD+ <=> (R)-Acetoin + NADH + H+ (R02946, EC 1.1.1.4). Catalysed by meso-butanediol dehydrogenase / (S,S)-butanediol dehydrogenase / diacetyl reductase: RLEG12_21630.
- Prunasin <=> Amygdalin. Prunasin + D-Glucose <=> Amygdalin + H2O (R02985, EC 3.2.1.21). Catalysed by beta-glucosidase: RLEG12_10150; beta-glucosidase: RLEG12_28415.
- (S)-3-Hydroxybutanoyl-CoA <=> Crotonoyl-CoA. (S)-3-Hydroxybutanoyl-CoA <=> Crotonoyl-CoA + H2O (R03026, EC 4.2.1.150, 4.2.1.17). Catalysed by enoyl-CoA hydratase: RLEG12_33230; short-chain-enoyl-CoA hydratase: RLEG12_18000; 3-hydroxyacyl-CoA dehydrogenase / enoyl-CoA hydratase / 3-hydroxybutyryl-CoA epimerase: RLEG12_12405.
- (S)-2-Methylbutanoyl-CoA <=> 2-Methylbut-2-enoyl-CoA. (S)-2-Methylbutanoyl-CoA + Acceptor <=> 2-Methylbut-2-enoyl-CoA + Reduced acceptor (R03172, EC 1.3.8.1, 1.3.8.7). Catalysed by butyryl-CoA dehydrogenase: RLEG12_05200; acyl-CoA dehydrogenase: RLEG12_05420, RLEG12_30575.
- Links (S)-2-Methylbutanoyl-CoA and CoA. (S)-2-Methylbutanoyl-CoA + Enzyme N6-(dihydrolipoyl)lysine <=> CoA + [Dihydrolipoyllysine-residue (2-methylpropanoyl)transferase] S-(2-methylbutanoyl)dihydrolipoyllysine (R03174, EC 2.3.1.168). Catalysed by 2-oxoisovalerate dehydrogenase E2 component (dihydrolipoyl transacylase): RLEG12_05215.
- (S,S)-Butane-2,3-diol <=> (S)-Acetoin. (S,S)-Butane-2,3-diol + NAD+ <=> (S)-Acetoin + NADH + H+ (R03707, EC 1.1.1.76). Catalysed by meso-butanediol dehydrogenase / (S,S)-butanediol dehydrogenase / diacetyl reductase: RLEG12_21630.
- 5-Phosphoribosylamine <=> 5'-Phosphoribosylglycinamide. ATP + 5-Phosphoribosylamine + Glycine <=> ADP + Orthophosphate + 5'-Phosphoribosylglycinamide (R04144, EC 6.3.4.13). Catalysed by phosphoribosylamine---glycine ligase: RLEG12_14045.
- 5'-Phosphoribosylglycinamide <=> 5'-Phosphoribosyl-N-formylglycinamide. 10-Formyltetrahydrofolate + 5'-Phosphoribosylglycinamide <=> Tetrahydrofolate + 5'-Phosphoribosyl-N-formylglycinamide (R04325, EC 2.1.2.2). Catalysed by phosphoribosylglycinamide formyltransferase 1: RLEG12_16815.
- 5'-Phosphoribosyl-N-formylglycinamide <=> 2-(Formamido)-N1-(5'-phosphoribosyl)acetamidine. ATP + 5'-Phosphoribosyl-N-formylglycinamide + L-Glutamine + H2O <=> ADP + Orthophosphate + 2-(Formamido)-N1-(5'-phosphoribosyl)acetamidine + L-Glutamate (R04463, EC 6.3.5.3). Catalysed by phosphoribosylformylglycinamidine synthase subunit PurS: RLEG12_20995; phosphoribosylformylglycinamidine synthase subunit PurQ / glutaminase: RLEG12_21005; phosphoribosylformylglycinamidine synthase subunit PurL: RLEG12_21030.
- 2-(Formamido)-N1-(5'-phosphoribosyl)acetamidine <=> Aminoimidazole ribotide. ATP + 2-(Formamido)-N1-(5'-phosphoribosyl)acetamidine <=> ADP + Orthophosphate + Aminoimidazole ribotide (R04208, EC 6.3.3.1). Catalysed by phosphoribosylformylglycinamidine cyclo-ligase: RLEG12_16820.
- Aminoimidazole ribotide <=> 5-Carboxyamino-1-(5-phospho-D-ribosyl)imidazole. ATP + Aminoimidazole ribotide + HCO3- <=> ADP + Orthophosphate + 5-Carboxyamino-1-(5-phospho-D-ribosyl)imidazole (R07404, EC 6.3.4.18). Catalysed by 5-(carboxyamino)imidazole ribonucleotide synthase: RLEG12_27825.
- 5-Carboxyamino-1-(5-phospho-D-ribosyl)imidazole <=> 1-(5-Phospho-D-ribosyl)-5-amino-4-imidazolecarboxylate (R07405, EC 5.4.99.18). Catalysed by 5-(carboxyamino)imidazole ribonucleotide mutase: purE (RLEG12_27820).
- 1-(5-Phospho-D-ribosyl)-5-amino-4-imidazolecarboxylate <=> 1-(5'-Phosphoribosyl)-5-amino-4-(N-succinocarboxamide)-imidazole. ATP + 1-(5-Phospho-D-ribosyl)-5-amino-4-imidazolecarboxylate + L-Aspartate <=> ADP + Orthophosphate + 1-(5'-Phosphoribosyl)-5-amino-4-(N-succinocarboxamide)-imidazole (R04591, EC 6.3.2.6). Catalysed by phosphoribosylaminoimidazole-succinocarboxamide synthase: RLEG12_20990, RLEG12_27245.
- 1-(5'-Phosphoribosyl)-5-amino-4-(N-succinocarboxamide)-imidazole <=> 1-(5'-Phosphoribosyl)-5-amino-4-imidazolecarboxamide. 1-(5'-Phosphoribosyl)-5-amino-4-(N-succinocarboxamide)-imidazole <=> Fumarate + 1-(5'-Phosphoribosyl)-5-amino-4-imidazolecarboxamide (R04559, EC 4.3.2.2). Catalysed by adenylosuccinate lyase: RLEG12_20965.
- 1-(5'-Phosphoribosyl)-5-amino-4-imidazolecarboxamide <=> 1-(5'-Phosphoribosyl)-5-formamido-4-imidazolecarboxamide. 10-Formyltetrahydrofolate + 1-(5'-Phosphoribosyl)-5-amino-4-imidazolecarboxamide <=> Tetrahydrofolate + 1-(5'-Phosphoribosyl)-5-formamido-4-imidazolecarboxamide (R04560, EC 2.1.2.3). Catalysed by phosphoribosylaminoimidazolecarboxamide formyltransferase / IMP cyclohydrolase: purH.
- (2S,3S)-3-Hydroxy-2-methylbutanoyl-CoA <=> 2-Methylacetoacetyl-CoA. (2S,3S)-3-Hydroxy-2-methylbutanoyl-CoA + NAD+ <=> 2-Methylacetoacetyl-CoA + NADH + H+ (R04203, EC 1.1.1.35). Catalysed by 3-hydroxyacyl-CoA dehydrogenase / enoyl-CoA hydratase / 3-hydroxybutyryl-CoA epimerase: RLEG12_12405.
- (2S,3S)-3-Hydroxy-2-methylbutanoyl-CoA <=> 2-Methylbut-2-enoyl-CoA. (2S,3S)-3-Hydroxy-2-methylbutanoyl-CoA <=> 2-Methylbut-2-enoyl-CoA + H2O (R04204, EC 4.2.1.17). Catalysed by enoyl-CoA hydratase: RLEG12_33230; 3-hydroxyacyl-CoA dehydrogenase / enoyl-CoA hydratase / 3-hydroxybutyryl-CoA epimerase: RLEG12_12405.
- 2-Octaprenyl-6-methoxy-1,4-benzoquinone <=> 2-Octaprenyl-3-methyl-6-methoxy-1,4-benzoquinone. 2-Octaprenyl-6-methoxy-1,4-benzoquinone + S-Adenosyl-L-methionine <=> 2-Octaprenyl-3-methyl-6-methoxy-1,4-benzoquinone + S-Adenosyl-L-homocysteine (R04990). Catalysed by demethylmenaquinone methyltransferase / 2-methoxy-6-polyprenyl-1,4-benzoquinol methylase: RLEG12_33220.
- 2-Octaprenyl-3-methyl-5-hydroxy-6-methoxy-1,4-benzoquinone <=> Ubiquinone-8. 2-Octaprenyl-3-methyl-5-hydroxy-6-methoxy-1,4-benzoquinone + S-Adenosyl-L-methionine <=> Ubiquinone-8 + S-Adenosyl-L-homocysteine (R05614, EC 2.1.1.64). Catalysed by 2-polyprenyl-6-hydroxyphenyl methylase / 3-demethylubiquinone-9 3-methyltransferase: RLEG12_29065.
- meso-2,3-Butanediol <=> (R)-Acetoin. meso-2,3-Butanediol + NAD+ <=> (R)-Acetoin + NADH + H+ (R10505, EC 1.1.1.-). Catalysed by meso-butanediol dehydrogenase / (S,S)-butanediol dehydrogenase / diacetyl reductase: RLEG12_21630.
- UDP-glucose <=> D-Glucose 1-phosphate. UTP + D-Glucose 1-phosphate <=> Diphosphate + UDP-glucose (R00289, EC 2.7.7.9). Catalysed by UTP--glucose-1-phosphate uridylyltransferase: RLEG12_27985.
- D-Fructose <=> D-Fructose 6-phosphate. ATP + D-Fructose <=> ADP + D-Fructose 6-phosphate (R00760, EC 2.7.1.4). Catalysed by fructokinase: RLEG12_11950.
- Sucrose <=> D-Fructose. Sucrose + H2O <=> D-Fructose + D-Glucose (R00801, EC 3.2.1.20, 3.2.1.26). Catalysed by alpha-glucosidase: RLEG12_13160, RLEG12_25405; beta-fructofuranosidase: RLEG12_01745, RLEG12_06185.
- UDP-glucose <=> alpha,alpha'-Trehalose 6-phosphate. UDP-glucose + alpha-D-Glucose 6-phosphate <=> UDP + alpha,alpha'-Trehalose 6-phosphate (R02737, EC 2.4.1.15). Catalysed by trehalose 6-phosphate synthase: RLEG12_11955.
- alpha,alpha'-Trehalose 6-phosphate <=> alpha,alpha-Trehalose. alpha,alpha'-Trehalose 6-phosphate + H2O <=> alpha,alpha-Trehalose + Orthophosphate (R02778, EC 3.1.3.12). Catalysed by trehalose 6-phosphate phosphatase: RLEG12_05975.
- Links UDP-glucose and UDP-6-sulfoquinovose. UDP-glucose + Sulfite <=> UDP-6-sulfoquinovose + H2O (R05775, EC 3.13.1.1). Catalysed by UDP-sulfoquinovose synthase: RLEG12_27520.
- (S)-3-Methyl-2-oxopentanoic acid + Enzyme N6-(lipoyl)lysine <=> [Dihydrolipoyllysine-residue (2-methylpropanoyl)transferase] S-(2-methylbutanoyl)dihydrolipoyllysine + CO2 (R04225, EC 1.2.4.4). Catalysed by 2-oxoisovalerate dehydrogenase E1 component subunit alpha: RLEG12_05205; 2-oxoisovalerate dehydrogenase E1 component subunit beta: RLEG12_05210.
- Prephytoene diphosphate <=> all-trans-Phytoene + Diphosphate (R07270, EC 2.5.1.32). Catalysed by 15-cis-phytoene synthase: RLEG12_18950.
- Enzyme N6-(dihydrolipoyl)lysine + NAD+ <=> Enzyme N6-(lipoyl)lysine + NADH + H+ (R07618, EC 1.8.1.4). Catalysed by dihydrolipoyl dehydrogenase: RLEG12_05220, RLEG12_19520, RLEG12_29810.

[Other genes on the map]
- RLEG12_14645: pyruvate phosphate dikinase [K01006; EC 2.7.9.1]
- RLEG12_17030: phosphate acyltransferase [K03621; EC 2.3.1.274]

[Modules complete in this genome]
- Valine/isoleucine biosynthesis, pyruvate => valine / 2-oxobutanoate => isoleucine (M00019)
- Cysteine biosynthesis, serine => cysteine (M00021)
- Shikimate pathway, phosphoenolpyruvate + erythrose-4P => chorismate (M00022)
- Tryptophan biosynthesis, chorismate => tryptophan (M00023)
- Phenylalanine biosynthesis, chorismate => phenylpyruvate => phenylalanine (M00024)
- Histidine biosynthesis, PRPP => histidine (M00026)
- Tyrosine biosynthesis, chorismate => arogenate => tyrosine (M00040)
- Glyoxylate cycle (M00012)
- Threonine biosynthesis, aspartate => homoserine => threonine (M00018)
- Trehalose biosynthesis, D-glucose-1P => trehalose (M00565)
- Leucine biosynthesis, 2-oxoisovalerate => 2-oxoisocaproate (M00432)
- dTDP-L-Rha biosynthesis, Glc-1P => dTDP-L-Rha (M00793)
